One subsystem of AGORA2 Escherichia coli DEC15B, a genome-scale metabolic model of Escherichia coli DEC15B, version 2.01: 17 reactions and 30 genes.

1. ADP:alpha-D-aldose-1-phosphate adenylyltransferase
   ADP + beta-L-Aldose 1-phosphate ⇌ ADP-aldose + phosphate  (cytosol)
   Genes: WP_001090356.1

2. Amide hydrolase
   Amide + H2O ⇌ R total + Ammonium  (cytosol)
   Genes: WP_001295506.1 or BE29_RS03095

3. cyclic 2,3-diphosphoglycerate synthase
   2,3-bisphosphonato-D-glycerate(5-) + ATP + H+ ⇌ ADP + Cyclic 2,3-bisphospho-D-glycerate + phosphate  (cytosol)
   Genes: BE29_RS10030 or WP_001219242.1

4. D-Glyceraldehyde 3-phosphate phosphatase
   L-arginine + Glyceraldehyde 3-phosphate ⇌ H+ + L-N2-(2-Carboxyethyl)arginine + phosphate  (cytosol)
   Genes: WP_000357259.1 or BE29_RS07395

5. Carboxylic Acid Dissociation, EC 4.2.1.1
   CO2 + H2O ⇌ H+ + Bicarbonate  (cytosol)
   Genes: BE29_RS00245 or BE29_RS22980 or WP_000658652.1 or WP_000651599.1

6. Peptidylproline Cis-Trans-Isomerase, EC 5.2.1.8
   Peptidylproline-(Omega=0) ⇌ Peptidylproline-(Omega=180)  (cytosol)
   Genes: WP_000861334.1

7. S-Adenosyl-L-Methionine:tRNA Guanine N7-Methyltransferase;, EC 2.1.1.33
   tRNA-Containing-N7-Methylguanine + S-Adenosyl-L-homocysteine + H+ ⇌ tRNA-Guanine + S-Adenosyl-L-methionine  (cytosol)
   Genes: WP_001143636.1

8. S-Adenosyl-L-Methionine:2- (3-Carboxy-3-Aminopropyl)-L-Histidine Methyltransferase, EC 2.1.1.98
   Peptide-2-[3-Carboxy-3-(Methylammonio)Propyl]-L-Histidine + S-Adenosyl-L-homocysteine + H+ ⇌ Peptide-2-(3-Carboxy-3-Aminopropyl)-L-Histidine + S-Adenosyl-L-methionine  (cytosol)
   Genes: WP_000068701.1

9. Aminoacyl-tRNA Aminoacylhydrolase, EC 3.1.1.29
   N-Substituted-Aminoacyl-tRNA + H2O → N-Substituted-Amino-Acid + tRNA  (cytosol)
   Genes: BE29_RS04010

10. alcohol:NAD+ oxidoreductase
   2-Hydroxymethylnaphthalene + NAD+ ⇌ 2-Naphthaldehyde + H+ + NADH  (cytosol)
   Genes: WP_000737352.1 or BE29_RS23045 or BE29_RS01510 or BE29_RS17750 or BE29_RS05495 or WP_001443420.1 or BE29_RS16745

11. alcohol:NAD+ oxidoreductase
   1-Hydroxymethylnaphthalene + NAD+ ⇌ 1-Naphthaldehyde + H+ + NADH  (cytosol)
   Genes: BE29_RS16745 or BE29_RS05495 or WP_001443420.1 or BE29_RS17750 or BE29_RS01510 or WP_000737352.1 or BE29_RS23045

12. Orthophosphoric-monoester phosphohydrolase (alkaline optimum)
   H2O + Phosphate monoester ⇌ H+ + alcohol + phosphate  (cytosol)
   Genes: WP_000114237.1

13. NAD+:peptide-diphthamide N-(ADP-D-ribosyl)transferase
   NAD+ + Peptide diphthamide ⇌ H+ + Nicotinamide + Peptide N-(ADP-D-ribosyl)diphthamide  (cytosol)
   Genes: BE29_RS00935 or WP_000477811.1

14. primary_alcohol:NAD+ oxidoreductase
   Primary alcohol + NAD+ ⇌ Aldehyde + H+ + NADH  (cytosol)
   Genes: BE29_RS23045 or WP_000737352.1 or BE29_RS01510 or BE29_RS17750 or WP_001443420.1 or BE29_RS05495 or BE29_RS16745

15. [Acetyl-CoA carboxylase] phosphate phosphohydrolase
   [Acetyl-CoA carboxylase] phosphate + H2O ⇌ [Acetyl-CoA carboxylase] + H+ + phosphate  (cytosol)
   Genes: WP_000482896.1 or WP_000057871.1

16. Peroxidase (Multiple Substrates), EC 1.11.1.21, 1.11.1.6, 1.11.1.7
   Hydrogen peroxide + methanol → formaldehyde + 2 H2O  (cytosol)
   Genes: (BE29_RS15110 or BE29_RS03165) or (BE29_RS03165 or WP_001199180.1)

17. Secondary_alcohol:NAD+ oxidoreductase
   Secondary alcohol + NAD+ ⇌ H+ + Ketone + NADH  (cytosol)
   Genes: BE29_RS23045 or WP_000737352.1 or BE29_RS17750 or BE29_RS01510 or WP_001443420.1 or BE29_RS05495 or BE29_RS16745

Subsystem: Miscellaneous